beta-Alanine metabolism in Acinetobacter baumannii (strain AB307-0294)
Subsystem of Path2Models BMID000000140684, a genome-scale metabolic model of Acinetobacter baumannii (strain AB307-0294). It holds 11 reactions and 21 genes.
The model assigns no subsystems; reactions are grouped by the KEGG pathway of their KEGG reaction, so a group may be only a fragment of its pathway. Arrows are two-way because the pipeline did not curate directions.

1. 4-aminobutanal:NAD+ 1-oxidoreductase, EC 1.2.1.-, 1.2.1.19, 1.2.1.3
   H2O + 4-ammoniobutanal + NAD(+) <=> 2 H(+) + NADH(2-) + 4-aminobutanoate  (intracellular)
   Genes: ABBFA_001365 or ABBFA_002162

2. 3-Oxopropanoate:NAD+ oxidoreductase (decarboxylating, CoA-acetylating), EC 1.2.1.-, 1.2.1.18, 1.2.1.27
   CoA + 3-oxopropanoate + NAD(+) <=> NADH(2-) + CO(2) + acetyl-CoA(4-)  (intracellular)
   Genes: ABBFA_001208 or ABBFA_003416

3. 3-Oxopropanoate:NADP+ oxidoreductase (decarboxylating, CoA-acetylating), EC 1.2.1.-, 1.2.1.18
   CO(2) + acetyl-CoA(4-) + NADPH <=> CoA + 3-oxopropanoate + NADP(+)  (intracellular)
   Genes: ABBFA_001208 or ABBFA_003416

4. L-Alanine:3-oxopropanoate aminotransferase, EC 2.6.1.18
   3-oxopropanoate + L-alanine zwitterion <=> beta-alanine zwitterion + pyruvate  (intracellular)
   Genes: ABBFA_001206 or ABBFA_000200 or MetaCyc_GKC3_1211_MONOMER or MetaCyc_GKC3_1212_MONOMER

5. beta-alanine:2-oxoglutarate aminotransferase, EC 2.6.1.19, 2.6.1.55
   3-oxopropanoate + L-glutamate <=> beta-alanine zwitterion + 2-oxoglutarate  (intracellular)
   Genes: ABBFA_000200 or ABBFA_001206 or MetaCyc_GKC3_202_MONOMER

6. (R)-Pantoate:beta-alanine ligase (AMP-forming), EC 6.3.2.1
   H(+) + diphosphate(3-) + AMP + (R)-pantothenate <=> beta-alanine zwitterion + ATP + (R)-pantoate  (intracellular)
   Genes: ABBFA_002974 or MetaCyc_GKC3_2981_MONOMER

7. L-aspartate 1-carboxy-lyase (beta-alanine-forming), EC 4.1.1.11, 4.1.1.15
   H(+) + L-aspartate(1-) <=> CO(2) + beta-alanine zwitterion  (intracellular)
   Genes: ABBFA_002786 or MetaCyc_GKC3_2791_MONOMER

8. 3-aminopropanal:NAD+ oxidoreductase, EC 1.2.1.-, 1.2.1.19, 1.2.1.3, 1.2.1.5, 1.2.1.8
   H2O + 3-ammoniopropanal + NAD(+) <=> 2 H(+) + NADH(2-) + beta-alanine zwitterion  (intracellular)
   Genes: ABBFA_001365 or ABBFA_002162

9. Propanoyl-CoA:(acceptor) 2,3-oxidoreductase, EC 1.3.8.7, 1.3.99.3
   H(+) + propionyl-CoA(4-) + FAD <=> H(+) + FADH2 + acryloyl-CoA(4-)  (intracellular)
   Genes: ABBFA_000504 or ABBFA_001857 or ABBFA_002436

10. 3-Hydroxypropionyl-CoA hydro-lyase, EC 4.2.1.116, 4.2.1.17
   H2O + acryloyl-CoA(4-) <=> 3-hydroxypropanoyl-CoA(4-)  (intracellular)
   Genes: ABBFA_000607 or ABBFA_002196 or ABBFA_003230 or ABBFA_003412

11. primary-amine oxidase, EC 1.4.3.21, 1.4.3.22, 1.4.3.6
   H2O + propane-1,3-diamine + dioxygen <=> NH4(+) + hydrogen peroxide + 3-ammoniopropanal  (intracellular)
   Genes: ABBFA_001598

Genes: ABBFA_001365, ABBFA_002162, ABBFA_000504, ABBFA_001857, ABBFA_002436, ABBFA_000607, ABBFA_002196, ABBFA_003230, ABBFA_003412, ABBFA_001208, ABBFA_003416, ABBFA_001206, ABBFA_000200, MetaCyc_GKC3_1211_MONOMER, MetaCyc_GKC3_1212_MONOMER, MetaCyc_GKC3_202_MONOMER, ABBFA_002974, MetaCyc_GKC3_2981_MONOMER, ABBFA_002786, MetaCyc_GKC3_2791_MONOMER, ABBFA_001598